786_O_Zielinski_2017_core (PhysiCelldFBA/dfba_sbml_models): Arginine and proline metabolism
Organism: Homo sapiens
4 reactions and 4 genes.
The model file names no subsystems; reactions are grouped by the subsystem or pathway that their identifiers have in BiGG, VMH, KEGG or MetaCyc, so a group may be only a fragment of its pathway.

1. argininosuccinate synthase, EC 6.3.4.5
   L-Aspartate + ATP + L-Citrulline -> AMP + N(omega)-(L-Arginino)succinate + H+ + Diphosphate  (cytosol)
   Genes: ASS1 or ASS1

2. argininosuccinate lyase, EC 4.3.2.1
   N(omega)-(L-Arginino)succinate <-> L-Arginine + Fumarate  (cytosol)
   Genes: ASL

3. carbamoyl-phosphate synthase (glutamine-hydrolysing), EC 6.3.5.5
   2 ATP + L-Glutamine + H2O + Bicarbonate -> 2 ADP + Carbamoyl phosphate + L-Glutamate + 2 H+ + Phosphate  (cytosol)
   Genes: CAD

4. pyrroline-5-carboxylate reductase (m), EC 1.5.1.2
   1-Pyrroline-5-carboxylate + 2 H+ + NADPH <-> NADP+ + L-Proline  (mitochondrion)
   Genes: PYCR1 or PYCR1

Genes: ASL, ASS1, CAD, PYCR1